Transport, extracellular in Ruminococcus gnavus AGR2154
Subsystem of EMBL GEMs Ruminococcus gnavus AGR2154, a genome-scale metabolic model of Ruminococcus gnavus AGR2154. It holds 28 reactions and 16 genes.
The model file names no subsystems; reactions are grouped by the subsystem or pathway that their identifiers have in BiGG, VMH, KEGG or MetaCyc, so a group may be only a fragment of its pathway.

1. Acetaldehyde reversible transport
   Acetaldehyde [extracellular space] <=> Acetaldehyde [cytosol]
   Genes: none (spontaneous)

2. N-acetylneuraminate proton symport
   N-Acetylneuraminate [extracellular space] + H+ [extracellular space] => N-Acetylneuraminate [cytosol] + H+ [cytosol]

3. L alanine reversible transport via proton symport
   L-Alanine [extracellular space] + H+ [extracellular space] <=> L-Alanine [cytosol] + H+ [cytosol]
   Genes: WP_024854177.1

4. Alanine-Sodium symporter
   L-Alanine [extracellular space] + Sodium [extracellular space] => L-Alanine [cytosol] + Sodium [cytosol]
   Genes: WP_044930418.1

5. Benzoate transport (diffusion)
   Benzoate [extracellular space] <=> Benzoate [cytosol]
   Genes: none (spontaneous)

6. Lysine/Cadaverine antiporter
   1,5-Diaminopentane [cytosol] + H+ [extracellular space] + L-Lysine [extracellular space] => H+ [cytosol] + L-Lysine [cytosol] + 1,5-Diaminopentane [extracellular space]

7. CO2 transporter via diffusion
   CO2 [extracellular space] <=> CO2 [cytosol]
   Genes: none (spontaneous)

8. CO transporter via diffusion
   Carbon monoxide [cytosol] <=> Carbon monoxide [extracellular space]

9. Deoxycytidine transport in via proton symport
   Deoxycytidine [extracellular space] + H+ [extracellular space] => Deoxycytidine [cytosol] + H+ [cytosol]

10. Deoxyribose transport via ABC system
   ATP [cytosol] + H2O [cytosol] + Deoxyribose [extracellular space] => ADP [cytosol] + H+ [cytosol] + Phosphate [cytosol] + Deoxyribose [cytosol]
   Genes: WP_009245688.1 and WP_024853085.1 and WP_024853567.1 and WP_024853569.1

11. L-fucose transport via proton symport
   L-Fucose [extracellular space] + H+ [extracellular space] <=> L-Fucose [cytosol] + H+ [cytosol]

12. Glycolate transport via proton symport, reversible
   Glycolate [extracellular space] + H+ [extracellular space] <=> Glycolate [cytosol] + H+ [cytosol]

13. Guanine reversible transport via proton symport
   Guanine [extracellular space] + H+ [extracellular space] => Guanine [cytosol] + H+ [cytosol]
   Genes: WP_004842849.1

14. H2O transport via diffusion
   H2O [extracellular space] <=> H2O [cytosol]
   Genes: none (spontaneous)

15. H2St
   Hydrogen sulfide [extracellular space] <=> Hydrogen sulfide [cytosol]
   Genes: none (spontaneous)

16. Hypoxanthine reversible transport via proton symport
   H+ [extracellular space] + Hypoxanthine [extracellular space] => H+ [cytosol] + Hypoxanthine [cytosol]
   Genes: WP_004842849.1

17. Potassium reversible transport  via proton symport
   H+ [extracellular space] + Potassium [extracellular space] => H+ [cytosol] + Potassium [cytosol]
   Genes: WP_004843792.1 or WP_024854433.1 or (WP_004843792.1 and WP_004844405.1)

18. Lactose transport via proton symport
   H+ [extracellular space] + Lactose [extracellular space] <=> H+ [cytosol] + Lactose [cytosol]

19. Melibiose transport in via symport
   H+ [extracellular space] + Melibiose [extracellular space] => H+ [cytosol] + Melibiose [cytosol]
   Genes: WP_024853779.1

20. Sodium proton antiporter  HNA is 11
   Sodium [cytosol] + H+ [extracellular space] => H+ [cytosol] + Sodium [extracellular space]
   Genes: WP_024853477.1 or WP_024854389.1

21. Ammonia reversible transport
   Ammonium [extracellular space] <=> Ammonium [cytosol]
   Genes: none (spontaneous)

22. NMN permease
   NMN [extracellular space] => NMN [cytosol]
   Genes: WP_044930088.1

23. Nmntp
   H+ [extracellular space] + NMN [extracellular space] => H+ [cytosol] + NMN [cytosol]
   Genes: WP_044930088.1

24. O2 transport  diffusion
   O2 [extracellular space] <=> O2 [cytosol]
   Genes: none (spontaneous)

25. Phosphate reversible transport via symport
   H+ [extracellular space] + Phosphate [extracellular space] <=> H+ [cytosol] + Phosphate [cytosol]
   Genes: WP_004844403.1

26. SO4t4 2
   2 Sodium [extracellular space] + Sulfate [extracellular space] => 2 Sodium [cytosol] + Sulfate [cytosol]
   Genes: WP_024853461.1

27. Spermidine transport out via proton antiport
   Spermidine [cytosol] + H+ [extracellular space] => H+ [cytosol] + Spermidine [extracellular space]

28. Urea transport via facilitate diffusion
   Urea [extracellular space] <=> Urea [cytosol]